De Novo Triacylglycerol Biosynthesis TG(16:0/20:3(8Z,11Z,14Z)/24:0) (SMP0032811, PW033711)

Organism: Homo sapiens
Category: Metabolic

Description
A triglyceride (TG, triacylglycerol, TAG, or triacylglyceride) is an ester derived from glycerol and three fatty acids. Triglycerides are the main constituents of body fat in humans and other animals, as well as vegetable fat. They are also present in the blood to enable the bidirectional transference of adipose fat and blood glucose from the liver, and are a major component of human skin oils. (Wikipedia) De novo biosynthesis of triglycerides is also known as the phosphatidic acid pathway, and it is mainly associated with the liver and adipose tissue. All membrane-localized enzymes are coloured dark green in the image. First, dihydroxyacetone phosphate (or glycerone phosphate) from glycolysis is used by the cytosolic enzyme glycerol-3-phosphate dehydrogenase [NAD(+)] to synthesize sn-glycerol 3-phosphate. Second, the mitochondrial outer membrane enzyme glycerol-3-phosphate acyltransferase esterifies an acyl-group to the sn-1 position of sn-glycerol 3-phosphate to form 1-acyl-sn-glycerol 3-phosphate (lysophosphatidic acid or LPA). The next three steps are localized to the endoplasmic reticulum membrane. The enzyme 1-acyl-sn-glycerol-3-phosphate acyltransferase converts LPA into phosphatidic acid (1,2-diacyl-sn-glycerol 3-phosphate) by esterifying an acyl-group to the sn-2 position of the glycerol backbone. Next, magnesium-dependent phosphatidate phosphatase catalyzes the conversion of phosphatidic acid into diacylglycerol. Last, the enzyme diacylglycerol O-acyltransferase synthesizes triacylglycerol from diacylglycerol and a fatty acyl-CoA.

Steps
1. NADH + Dihydroxyacetone phosphate + Hydrogen Ion => NAD + Glycerol 3-phosphate; enzyme: Glycerol-3-phosphate dehydrogenase [NAD(+)], cytoplasmic (GPD1)
2. Palmityl-CoA + Glycerol 3-phosphate => Coenzyme A + LPA(16:0/0:0); enzyme: Glycerol-3-phosphate acyltransferase 1, mitochondrial (GPAM)
3. Dihomo-gamma-Linolenoyl-CoA + LPA(16:0/0:0) => Coenzyme A + PA(16:0/20:3(8Z,11Z,14Z)); enzyme: 1-acyl-sn-glycerol-3-phosphate acyltransferase alpha (AGPAT1)
4. Water + PA(16:0/20:3(8Z,11Z,14Z)) => DG(16:0/20:3(8Z,11Z,14Z)/0:0) + Phosphate; enzyme: Phosphatidate phosphatase LPIN1 (LPIN1)
5. Tetracosanoyl-CoA + DG(16:0/20:3(8Z,11Z,14Z)/0:0) => Coenzyme A + TG(16:0/20:3(8Z,11Z,14Z)/24:0); enzyme: Diacylglycerol O-acyltransferase 1 (DGAT1)

Linked pathways
Glycolysis via Dihydroxyacetone phosphate

Proteins
Glycerol-3-phosphate acyltransferase 1, mitochondrial (GPAM, Q9HCL2); Glycerol-3-phosphate dehydrogenase [NAD(+)], cytoplasmic (GPD1, P21695); 1-acyl-sn-glycerol-3-phosphate acyltransferase alpha (AGPAT1, Q99943); Diacylglycerol O-acyltransferase 1 (DGAT1, O75907); Phosphatidate phosphatase LPIN1 (LPIN1, Q14693)

Metabolites
Coenzyme A; DG(16:0/20:3(8Z,11Z,14Z)/0:0); Dihomo-gamma-Linolenoyl-CoA; Dihydroxyacetone phosphate; Glycerol 3-phosphate; Hydrogen Ion; LPA(16:0/0:0); NAD; NADH; PA(16:0/20:3(8Z,11Z,14Z)); Palmityl-CoA; Phosphate; TG(16:0/20:3(8Z,11Z,14Z)/24:0); Tetracosanoyl-CoA; Water

References
PMID 18238778, PMID 21873652, PMID 16214399, PMID 8944226, PMID 24549054, PMID 7772607, PMID 14702039, PMID 17974005